Valine, Leucine, and Isoleucine Metabolism in Achromobacter
Subsystem of FigS1_workspace (cristalzucsd/Achromobacter_xylosoxidans), a genome-scale metabolic model of Achromobacter. It holds 21 reactions and 31 genes.

1. 3-isopropylmalate dehydrogenase (IPMD), EC 1.1.1.85
   Nicotinamide adenine dinucleotide + 3-Carboxy-2-hydroxy-4-methylpentanoate => H+ + Nicotinamide adenine dinucleotide - reduced + 3-Carboxy-4-methyl-2-oxopentanoate  (cytosol)
   Genes: 222.273.peg.2159 or 222.273.peg.2039

2. 2-Oxo-4-methyl-3-carboxypentanoate decarboxylation (OMCDC), EC 1.1.1.85
   H+ + 3-Carboxy-4-methyl-2-oxopentanoate => 4-Methyl-2-oxopentanoate + CO2  (cytosol)
   Genes: 222.273.peg.2159

3. 2-oxoisovalerate dehydrogenase (acylating; 4-methyl-2-oxopentaoate) (OIVD1r), EC 1.2.1, 1.2.1.25
   Nicotinamide adenine dinucleotide + 4-Methyl-2-oxopentanoate + Coenzyme A <=> Nicotinamide adenine dinucleotide - reduced + CO2 + Isovaleryl-CoA  (cytosol)
   Genes: 222.273.peg.2498 and 222.273.peg.2499 and (222.273.peg.2497 and 222.273.peg.2498)

4. 3-Methylbutanoyl-CoA:(acceptor) 2,3-oxidoreductase (MBCOAi), EC 1.3.8.4, 1.3.8.7, 1.3.99.10
   Flavin adenine dinucleotide oxidized + Isovaleryl-CoA => Flavin adenine dinucleotide reduced + 3-Methylbut-2-enoyl-CoA  (cytosol)
   Genes: 222.273.peg.127

5. Methylcrotonoyl-CoA carboxylase (MCCC), EC 6.4.1.4
   ATP + Bicarbonate + 3-Methylbut-2-enoyl-CoA => H+ + ADP + Phosphate + 3-Methylglutaconyl-CoA  (cytosol)
   Genes: 222.273.peg.123 and 222.273.peg.124

6. Methylglutaconyl-CoA hydratase (MGCH), EC 4.2.1.18
   H2O + 3-Methylglutaconyl-CoA <=> Hydroxymethylglutaryl CoA  (cytosol)
   Genes: 222.273.peg.2340 or 222.273.peg.4813

7. Hydroxymethylglutaryl-CoA lyase (HMGL), EC 4.1.3.4
   Hydroxymethylglutaryl CoA => Acetyl-CoA + Acetoacetate  (cytosol)
   Genes: 222.273.peg.5719

8. 2-isopropylmalate synthase (IPPS), EC 2.3.3.13
   Acetyl-CoA + 3-Methyl-2-oxobutanoate + H2O => H+ + 3-Carboxy-3-hydroxy-4-methylpentanoate + Coenzyme A  (cytosol)
   Genes: 222.273.peg.150 or 222.273.peg.5592

9. 2-isopropylmalate hydratase (IPPMIb), EC 4.2.1.33
   2-Isopropylmaleate + H2O <=> 3-Carboxy-3-hydroxy-4-methylpentanoate  (cytosol)
   Genes: (222.273.peg.5847 or 222.273.peg.2157) and (222.273.peg.2158 or 222.273.peg.5846)

10. Leucine transaminase (LEUTAi), EC 2.6.1.42, 2.6.1.6, 2.6.1.67
   4-Methyl-2-oxopentanoate + L-Glutamate <=> 2-Oxoglutarate + L-Leucine  (cytosol)
   Genes: 222.273.peg.1114 or 222.273.peg.1364

11. Isoleucine transaminase (ILETA), EC 2.6.1.42
   2-Oxoglutarate + L-Isoleucine <=> L-Glutamate + (S)-3-Methyl-2-oxopentanoate  (cytosol)
   Genes: 222.273.peg.1114 or 222.273.peg.1364

12. Valine transaminase (VALTA), EC 2.6.1.42, 2.6.1.6
   2-Oxoglutarate + L-Valine <=> L-Glutamate + 3-Methyl-2-oxobutanoate  (cytosol)
   Genes: 222.273.peg.5947 or 222.273.peg.1114 or 222.273.peg.1114

13. Valine-pyruvate aminotransferase (VPAMTr), EC 2.6.1.66
   3-Methyl-2-oxobutanoate + L-Alanine <=> L-Valine + Pyruvate  (cytosol)
   Genes: 222.273.peg.4922

14. 2-aceto-2-hydroxybutanoate synthase (ACHBS), EC 2.2.1.6
   H+ + 2-Oxobutanoate + Pyruvate => (S)-2-Aceto-2-hydroxybutanoate + CO2  (cytosol)
   Genes: (222.273.peg.1218 or 222.273.peg.1219) and 222.273.peg.1220

15. Ketol-acid reductoisomerase (2-Acetolactate) (KARA2), EC 1.1.1.86
   H+ + (S)-2-Aceto-2-hydroxybutanoate + Nicotinamide adenine dinucleotide phosphate - reduced <=> Nicotinamide adenine dinucleotide phosphate + (R)-2,3-Dihydroxy-3-methylpentanoate  (cytosol)
   Genes: 222.273.peg.1221

16. Dihydroxy-acid dehydratase (2,3-dihydroxy-3-methylpentanoate) (DHAD2), EC 4.2.1.9
   (R)-2,3-Dihydroxy-3-methylpentanoate => H2O + (S)-3-Methyl-2-oxopentanoate  (cytosol)
   Genes: 222.273.peg.867 or 222.273.peg.2810 or 222.273.peg.5590

17. Acetolactate synthase (ACLS), EC 2.2.1.6
   H+ + 2 Pyruvate => (S)-2-Acetolactate + CO2  (cytosol)
   Genes: (222.273.peg.1218 or 222.273.peg.1219) and 222.273.peg.1220

18. Ketol-acid reductoisomerase (2,3-dihydroxy-3-methylbutanoate) (KARA1), EC 1.1.1.383, 1.1.1.86
   (R)-2,3-Dihydroxy-3-methylbutanoate + Nicotinamide adenine dinucleotide phosphate <=> H+ + (S)-2-Acetolactate + Nicotinamide adenine dinucleotide phosphate - reduced  (cytosol)
   Genes: 222.273.peg.1221

19. Dihydroxy-acid dehydratase (2,3-dihydroxy-3-methylbutanoate) (DHAD1), EC 4.2.1.9
   (R)-2,3-Dihydroxy-3-methylbutanoate => 3-Methyl-2-oxobutanoate + H2O  (cytosol)
   Genes: 222.273.peg.867 or 222.273.peg.2810 or 222.273.peg.5590

20. 3-isopropylmalate dehydratase (IPPMIa), EC 4.2.1.33
   3-Carboxy-2-hydroxy-4-methylpentanoate <=> 2-Isopropylmaleate + H2O  (cytosol)
   Genes: (222.273.peg.2157 or 222.273.peg.5847) and (222.273.peg.2158 or 222.273.peg.5846)

21. L-threonine deaminase (THRD_L), EC 4.3.1.19
   L-Threonine => Ammonium + 2-Oxobutanoate  (cytosol)
   Genes: 222.273.peg.1227 or 222.273.peg.2898 or 222.273.peg.5728

Genes: 222.273.peg.1114, 222.273.peg.1364, 222.273.peg.5947, 222.273.peg.5847, 222.273.peg.2157, 222.273.peg.2158, 222.273.peg.5846, 222.273.peg.1218, 222.273.peg.1219, 222.273.peg.1220, 222.273.peg.867, 222.273.peg.2810, 222.273.peg.5590, 222.273.peg.2159, 222.273.peg.2039, 222.273.peg.1221, 222.273.peg.150, 222.273.peg.5592, 222.273.peg.1227, 222.273.peg.2898, 222.273.peg.5728, 222.273.peg.4922, 222.273.peg.2498, 222.273.peg.2499, 222.273.peg.2497, 222.273.peg.127, 222.273.peg.123, 222.273.peg.124, 222.273.peg.2340, 222.273.peg.4813, 222.273.peg.5719